reduced_model_ZeLa_P6_Bio144 (LewisLabUCSD/iCHO3K): VALINE, LEUCINE, AND ISOLEUCINE METABOLISM
Organism: an organism or community that the file does not name
21 reactions and 37 genes.

- h2o + trans-2-methylbut-2-enoyl-coa <=> (s)-3-hydroxy-2-methylbutyryl-coa in the mitochondrion. 2-Methylprop-2-enoyl-CoA (2-Methylbut-2-enoyl-CoA), mitochondrial (EC 4.2.1.17), encoded by Echs1 or (Hadha and Hadhb) or Ehhadh.
- nicotinamide adenine dinucleotide + (s)-3-hydroxy-2-methylbutyryl-coa <=> proton + nicotinamide adenine dinucleotide - reduced + 2-methyl-3-acetoacetyl-coa in the mitochondrion. 3-hydroxyacyl-CoA dehydrogenase (2-Methylacetoacetyl-CoA), mitochondrial (EC 1.1.1.178, 1.1.1.35), encoded by Hsd17b10 or Ehhadh or Hadh.
- coenzyme a + 2-methyl-3-acetoacetyl-coa <=> acetyl-coa + propanoyl-coa in the mitochondrion. acetyl-CoA C-acetyltransferase, mitochondrial (EC 2.3.1.16, 2.3.1.9), encoded by Acat1.
- atp c10h12n5o13p3 + bicarbonate + propanoyl-coa => proton + adp c10h12n5o10p2 + phosphate + (s)-methylmalonyl-coa(5-) in the mitochondrion. Propionyl-CoA carboxylase, mitochondrial (EC 6.4.1.3), encoded by Pccb and Pcca.
- proton + (s)-methylmalonyl-coa(5-) => co2 + propanoyl-coa in the mitochondrion. Methylmalonyl-CoA decarboxylase, mitochondrial (EC 4.1.1.41, 4.1.1.9), encoded by Mlycd.
- (r)-methylmalonyl-coa(5-) <=> (s)-methylmalonyl-coa(5-) in the mitochondrion. methylmalonyl-CoA epimerase/racemase (EC 5.1.99.1), encoded by Mcee.
- h2o + (s)-methylmalonyl-coa(5-) => coenzyme a + proton + methylmalonate in the mitochondrion. (S)-Methylmalonyl-CoA hydrolase (EC 3.1.2.17), encoded by Acsf3 or Acsf2.
- h2o + nicotinamide adenine dinucleotide + 2-methyl-3-oxopropanoate <=> 2 proton + nicotinamide adenine dinucleotide - reduced + methylmalonate in the mitochondrion. (S)-Methylmalonate semialdehyde:NAD+ oxidoreductase, mitochondrial (EC 1.2.1.3), encoded by Aldh7a1 or Aldh2 or LOC100757658 or Aldh9a1 or Aldh1b1.
- 2-oxoglutarate + l-leucine <=> l-glutamate(1-) + 4-methyl-2-oxopentanoate in the cytosol. leucine transaminase (EC 2.6.1.42, 2.6.1.6, 2.6.1.67), encoded by Bcat1.
- succinyl-coa + acetoacetate <=> succinate + acetoacetyl-coa in the mitochondrion. 3-oxoacid CoA-transferase (EC 2.8.3.5), encoded by Oxct1 or LOC100771204 or LOC100772647 or LOC113833845.
- coenzyme a + nicotinamide adenine dinucleotide + 4-methyl-2-oxopentanoate => nicotinamide adenine dinucleotide - reduced + co2 + isovaleryl-coa in the mitochondrion. 2-oxoisovalerate dehydrogenase (acylating; 4-methyl-2-oxopentaoate), mitochondrial (EC 1.2.1, 1.2.1.25), encoded by (LOC100759869 and Bckdhb and Bckdha and Dld) or (Bckdha and Bckdhb and LOC100759869 and LOC100774281).
- flavin adenine dinucleotide oxidized + isovaleryl-coa => flavin adenine dinucleotide reduced + 3-methylbut-2-enoyl-coa in the mitochondrion. acyl-CoA dehydrogenase (isovaleryl-CoA), mitochondrial (EC 1.3.8.4, 1.3.8.7, 1.3.99.10), encoded by Ivd.
- atp c10h12n5o13p3 + bicarbonate + 3-methylbut-2-enoyl-coa => proton + adp c10h12n5o10p2 + phosphate + 3-methylglutaconyl-coa in the mitochondrion. methylcrotonoyl-CoA carboxylase, mitochondrial (EC 6.4.1.4), encoded by Mccc1 and Mccc2.
- h2o + 3-methylglutaconyl-coa <=> hydroxymethylglutaryl coa c27h39n7o20p3s in the mitochondrion. methylglutaconyl-CoA hydratase (reversible), mitochondrial (EC 4.2.1.18), encoded by Auh.
- ubiquinone-10 + isovaleryl-coa <=> ubiquinol-10 + 3-methylbut-2-enoyl-coa in the mitochondrion. 3-Methylbutanoyl Coenzyme A: (Acceptor) 2, 3-Oxidoreductase Valine, Leucine And Isoleucine Degradation, encoded by Acadm or Ivd.
- ubiquinone-10 + isobutyryl-coa => ubiquinol-10 + 2-methylprop-2-enoyl-coa in the mitochondrion. 2-Methylpropanoyl Coenzyme A:Oxygen 2, 3-Oxidoreductase Valine, Leucine And Isoleucine Degradation, encoded by Acads.
- h2o + 2-methylprop-2-enoyl-coa <=> (s)-3-hydroxyisobutyryl-coa in the mitochondrion. 3-hydroxyacyl-CoA dehydratase (3-hydroxyisobutyryl-CoA) (mitochondria) (EC 4.2.1.17), encoded by Echs1 or (Hadha and Hadhb) or Ehhadh.
- h2o + (s)-3-hydroxyisobutyryl-coa => coenzyme a + proton + 3-hydroxy-2-methylpropanoate in the mitochondrion. 3-hydroxyisobutyryl-CoA hydrolase, mitochondrial (EC 3.1.2.4), encoded by Hibch.
- nicotinamide adenine dinucleotide + 3-hydroxy-2-methylpropanoate <=> proton + nicotinamide adenine dinucleotide - reduced + 2-methyl-3-oxopropanoate in the mitochondrion. 3-hydroxyisobutyrate dehydrogenase, mitochondrial (EC 1.1.1.31), encoded by Hibadh.
- coenzyme a + nicotinamide adenine dinucleotide + 2-methyl-3-oxopropanoate => proton + nicotinamide adenine dinucleotide - reduced + (r)-methylmalonyl-coa(5-) in the mitochondrion. malonate-semialdehyde dehydrogenase (acetylating), mitochondrial (EC 1.2.1.18), encoded by Aldh6a1.
- h2o + 2-methylprop-2-enoyl-coa => 3-hydroxyisobutyryl coenzyme a in the mitochondrion. (S)-3-Hydroxyisobutyryl Coenzyme A Hydro-Lyase Valine, Leucine And Isoleucine Degradation, encoded by Hadha and Ehhadh and Echs1.

Genes: Hibch, Acat1, Ivd, Echs1, Hadha, Hadhb, Ehhadh, Hsd17b10, Hadh, Hibadh, Bcat1, Mccc1, Mccc2, Auh, Mlycd, Mcee, Aldh6a1, Oxct1, LOC100771204, LOC100772647, LOC113833845, LOC100759869, Bckdhb, Bckdha, Dld, LOC100774281, Pccb, Pcca, Acads, Acsf3, Acsf2, Aldh7a1, Aldh2, LOC100757658, Aldh9a1, Aldh1b1, Acadm